Amino sugar and nucleotide sugar metabolism in Peptoniphilus harei (metagenomic species pangenome msp_1168)
Subsystem of Gut microbiome atlas model msp_1168, a genome-scale metabolic model of Peptoniphilus harei (metagenomic species pangenome msp_1168). It holds 10 reactions.
The model file names no subsystems; reactions are grouped by the subsystem or pathway that their identifiers have in BiGG, VMH, KEGG or MetaCyc, so a group may be only a fragment of its pathway.

1. Hexosaminidase (rxn00016), EC 3.2.1.52
   H2O + Chitobiose -> 2 N-Acetyl-D-glucosamine  (cytosol)

2. D-Glucosamine 1-phosphate 1,6-phosphomutase (rxn01485), EC 5.4.2.10, 5.4.2.2
   D-Glucosamine1-phosphate <-> D-Glucosamine phosphate  (cytosol)

3. Acetyl-CoA:D-glucosamine-1-phosphate N-acetyltransferase (rxn03638), EC 2.3.1.157, 2.3.1.4
   Acetyl-CoA + D-Glucosamine1-phosphate -> CoA + H+ + N-Acetyl-D-glucosamine1-phosphate  (cytosol)

4. UTP:N-acetyl-alpha-D-glucosamine-1-phosphate uridylyltransferase (rxn00293), EC 2.7.7.23
   UTP + N-Acetyl-D-glucosamine1-phosphate <-> PPi + UDP-N-acetylglucosamine  (cytosol)

5. UDP-N-acetyl-D-glucosamine 2-epimerase (rxn00297), EC 5.1.3.14
   UDP-N-acetylglucosamine <-> UDP-N-acetyl-D-mannosamine  (cytosol)

6. rxn01953, EC 3.1.4.-, 5.1.3.14
   H2O + UDP-N-acetyl-D-mannosamine -> UDP + N-Acetyl-D-mannosamine  (cytosol)

7. Phosphoenolpyruvate:UDP-N-acetyl-D-glucosamine (rxn00461), EC 2.5.1.7
   UDP-N-acetylglucosamine + Phosphoenolpyruvate <-> Phosphate + H+ + UDP-N-acetylglucosamine enolpyruvate  (cytosol)

8. UDP-N-acetylmuramate:NADP+ oxidoreductase (rxn02284), EC 1.1.1.158
   NADH + H+ + UDP-N-acetylglucosamine enolpyruvate -> NAD + UDP-MurNAc  (cytosol)

9. UDP-N-acetylmuramate:NADP+ oxidoreductase (rxn02285), EC 1.1.1.158
   NADPH + H+ + UDP-N-acetylglucosamine enolpyruvate -> NADP + UDP-MurNAc  (cytosol)

10. rxn07476, EC 2.7.8.-
   Undecaprenylphosphate + UDP-L-Ara4FN <-> UDP + Undecaprenyl phosphate alpha-L-Ara4FN  (cytosol)